Model Exported from COBRA Toolbox (emilpaulitz/PCM): MetaCyc:L-Ndelta-acetylornithine biosynthesis
Organism: an organism or community that the file does not name
4 reactions.

- alpha-Ketoglutarate, 2-Oxoglutarate + L-Ornithine + H+, proton → Glutamate + L-glutamic in the chloroplast. L-ornithine:2-oxo-acid aminotransferase, no gene assigned. Evidence and GPR from Uniprot or BRENDA
- Glutamate + L-glutamic → alpha-Ketoglutarate, 2-Oxoglutarate + L-Ornithine + H+, proton in the chloroplast. L-ornithine:2-oxo-acid aminotransferase (reversible), no gene assigned. Evidence and GPR from Uniprot or BRENDA
- H2O, water + H+, proton + (S)-1-pyrroline-5-carboxylate → L-glutamic in the chloroplast. (spontaneous) (reversible), no gene assigned.
- L-glutamic → H2O, water + H+, proton + (S)-1-pyrroline-5-carboxylate in the chloroplast. (spontaneous), no gene assigned.